Aminoacyl-tRNA biosynthesis in Cyanobium gracile (strain ATCC 27147 / PCC 6307)
Subsystem of Path2Models BMID000000142603, a genome-scale metabolic model of Cyanobium gracile (strain ATCC 27147 / PCC 6307). It holds 22 reactions and 26 genes.
The model assigns no subsystems; reactions are grouped by the KEGG pathway of their KEGG reaction, so a group may be only a fragment of its pathway. Arrows are two-way because the pipeline did not curate directions.

1. 10-Formyltetrahydrofolate:L-methionyl-tRNA N-formyltransferase, EC 2.1.2.9
   (6S)-5,6,7,8-tetrahydrofolate + N-formylmethionyl-tRNA(fMet) ⇌ 10-formyltetrahydrofolate(2-) + Met-tRNA(Met)  (intracellular)
   Genes: Cyagr_0703 or Cyagr_2265

2. L-Methionine:tRNAMet ligase (AMP-forming), EC 6.1.1.10
   H(+) + diphosphate(3-) + AMP + Met-tRNA(Met) ⇌ ATP + L-methionine zwitterion + tRNA(Met)  (intracellular)
   Genes: Cyagr_0544

3. L-Cysteine:tRNA(Cys) ligase (AMP-forming), EC 6.1.1.16
   H(+) + ATP + L-cysteine zwitterion + tRNA(Cys) ⇌ diphosphate(3-) + AMP + L-cysteinyl-tRNA(Cys)  (intracellular)
   Genes: Cyagr_1122

4. L-glutamate:tRNA(Glu) ligase (AMP-forming), EC 6.1.1.17, 6.1.1.24
   ATP + L-glutamate + tRNA(Glu) ⇌ diphosphate(3-) + AMP + L-glutamyl-tRNA(Glu)  (intracellular)
   Genes: Cyagr_1116 or Cyagr_3009

5. Glu-tRNA(Gln):L-glutamine amido-ligase(ADP-forming), EC 6.3.5.7
   H2O + ATP + L-glutamine zwitterion + L-glutamyl-tRNA(Glu) ⇌ 2 H(+) + ADP + L-glutamate + Gln-tRNA(Gln) + phosphate  (intracellular)
   Genes: Cyagr_0438 or Cyagr_1898 or Cyagr_2742

6. Asp-tRNA(Asn):L-glutamine amido-ligase (ADP-forming), EC 6.3.5.6
   H2O + ATP + L-glutamine zwitterion + L-aspartyl-tRNA(Asn) ⇌ 2 H(+) + ADP + L-glutamate + Asn-tRNA(Asn) + phosphate  (intracellular)
   Genes: Cyagr_0438 or Cyagr_1898 or Cyagr_2742

7. L-Isoleucine:tRNA(Ile) ligase (AMP-forming), EC 6.1.1.5
   H(+) + diphosphate(3-) + AMP + L-isoleucyl-tRNA(Ile) ⇌ L-isoleucine zwitterion + ATP + tRNA(Ile)  (intracellular)
   Genes: Cyagr_1903

8. L-Histidine:tRNA(His) ligase (AMP-forming), EC 6.1.1.21
   H(+) + diphosphate(3-) + AMP + L-histidyl-tRNA(His) ⇌ L-histidine zwitterion + ATP + tRNA(His)  (intracellular)
   Genes: Cyagr_2145

9. L-Phenylalanine:tRNA(Ala) ligase (AMP-forming), EC 6.1.1.20
   H(+) + diphosphate(3-) + AMP + L-phenylalanyl-tRNA(Phe) ⇌ ATP + tRNA(Phe) + L-phenylalanine  (intracellular)
   Genes: Cyagr_0551 or Cyagr_1241

10. L-Arginine:tRNA(Arg) ligase (AMP-forming), EC 6.1.1.19
   2 H(+) + diphosphate(3-) + AMP + Arg-tRNA(Arg) ⇌ ATP + L-argininium(1+) + tRNA(Arg)  (intracellular)
   Genes: Cyagr_2819

11. glycine:tRNA(Gly) ligase (AMP-forming), EC 6.1.1.14
   H(+) + diphosphate(3-) + AMP + glycyl-tRNA(Gly) ⇌ glycine + ATP + tRNA(Gly)  (intracellular)
   Genes: Cyagr_0501 or Cyagr_1376

12. L-Aspartate:tRNA(Asp) ligase (AMP-forming), EC 6.1.1.12, 6.1.1.23
   ATP + L-aspartate(1-) + tRNA(Asp) ⇌ diphosphate(3-) + AMP + L-aspartyl-tRNA(Asn)  (intracellular)
   Genes: Cyagr_2524

13. L-Serine:tRNA(Ser) ligase (AMP-forming), EC 6.1.1.11
   H(+) + diphosphate(3-) + AMP + L-seryl-tRNA(Ser) ⇌ ATP + L-serine + tRNA(Ser)  (intracellular)
   Genes: Cyagr_1423

14. L-serine:tRNASec ligase (AMP-forming), EC 6.1.1.11
   H(+) + ATP + L-serine + tRNA(Sec) ⇌ diphosphate(3-) + AMP + L-seryl-tRNA(Sec)  (intracellular)
   Genes: Cyagr_1423

15. L-Valine:tRNAVal ligase (AMP-forming), EC 6.1.1.9
   H(+) + diphosphate(3-) + AMP + L-valyl-tRNA(Val) ⇌ L-valine zwitterion + ATP + tRNA(Val)  (intracellular)
   Genes: Cyagr_2679

16. L-Alanine:tRNA(Ala) ligase (AMP-forming), EC 6.1.1.7
   H(+) + diphosphate(3-) + AMP + Ala-tRNA(Ala) ⇌ ATP + L-alanine zwitterion + tRNA(Ala)  (intracellular)
   Genes: Cyagr_2726

17. L-Lysine:tRNALys ligase (AMP-forming), EC 6.1.1.6
   H(+) + ATP + L-lysinium(1+) + MNXM95609 ⇌ diphosphate(3-) + AMP + L-lysyl-tRNA(Lys)  (intracellular)
   Genes: Cyagr_2218

18. L-Leucine:tRNA(Leu) ligase (AMP-forming), EC 6.1.1.4
   H(+) + diphosphate(3-) + AMP + Leu-tRNA(Leu) ⇌ L-leucine zwitterion + ATP + tRNA(Leu)  (intracellular)
   Genes: Cyagr_0582

19. L-Threonine:tRNA(Thr) ligase (AMP-forming), EC 6.1.1.3
   H(+) + diphosphate(3-) + AMP + L-threonyl-tRNA(Thr) ⇌ L-threonine zwitterion + ATP + tRNA(Thr)  (intracellular)
   Genes: Cyagr_0390

20. L-Tryptophan -tRNA(Trp) ligase (AMP-forming), EC 6.1.1.2
   H(+) + diphosphate(3-) + AMP + L-tryptophyl-tRNA(Trp) ⇌ ATP + tRNA(Trp) + L-tryptophan zwitterion  (intracellular)
   Genes: Cyagr_0387

21. L-Tyrosine:tRNA(Tyr) ligase (AMP-forming), EC 6.1.1.1
   H(+) + diphosphate(3-) + AMP + L-tyrosyl-tRNA(Tyr) ⇌ ATP + L-tyrosine zwitterion + tRNA(Tyr)  (intracellular)
   Genes: Cyagr_3103

22. L-proline:tRNA(Pro) ligase (AMP-forming), EC 6.1.1.15
   H(+) + diphosphate(3-) + AMP + L-prolyl-tRNA(Pro) ⇌ L-proline + ATP + tRNA(Pro)  (intracellular)
   Genes: Cyagr_0071

Genes: Cyagr_0703, Cyagr_2265, Cyagr_1116, Cyagr_3009, Cyagr_1903, Cyagr_2145, Cyagr_0551, Cyagr_1241, Cyagr_2819, Cyagr_1122, Cyagr_0501, Cyagr_1376, Cyagr_2524, Cyagr_1423, Cyagr_0544, Cyagr_2679, Cyagr_2726, Cyagr_2218, Cyagr_0582, Cyagr_0390, Cyagr_0387, Cyagr_3103, Cyagr_0071, Cyagr_0438, Cyagr_1898, Cyagr_2742